Cardiolipin Biosynthesis CL(16:0/16:0/16:0/20:1(11Z)) (SMP0098232, PW099255)

Organism: Drosophila melanogaster
Category: Metabolic

Reactions
1. NADH + Dihydroxyacetone phosphate + Hydrogen Ion => NAD + Glycerol 3-phosphate; catalyst: Glycerol-3-phosphate dehydrogenase [NAD(+)], cytoplasmic (Gpdh)
2. Palmityl-CoA + Glycerol 3-phosphate => Coenzyme A + LPA(16:0/0:0); catalyst: BcDNA.GH07066 (mino)
3. Palmityl-CoA + LPA(16:0/0:0) => Coenzyme A + PA(16:0/16:0); catalyst: 1-acyl-sn-glycerol-3-phosphate acyltransferase (Agpat1)
4. Transport: PA(16:0/16:0) [Mitochondrial Outer Membrane] => PA(16:0/16:0) [Mitochondrial Inner Membrane]
5. Cytidine triphosphate + PA(16:0/16:0) => Pyrophosphate + CDP-DG(16:0/16:0); catalyst: Phosphatidate cytidylyltransferase (CdsA-RA); EC 2.7.7.41
6. Glycerol 3-phosphate + CDP-DG(16:0/16:0) => Cytidine monophosphate + PGP(16:0/16:0); catalyst: CDP-diacylglycerol--glycerol-3-phosphate 3-phosphatidyltransferase (PL D); EC 2.7.8.5
7. Water + PGP(16:0/16:0) => PG(16:0/16:0) + Phosphate; catalyst: Phosphatidylglycerophosphatase and protein-tyrosine phosphatase 1 (PTPMT1)
8. PG(16:0/16:0) + CDP-DG(16:0/20:1(11Z)) => Cytidine monophosphate + CL(16:0/16:0/16:0/20:1(11Z)); catalyst: Probable cardiolipin synthase (CMP-forming) (CLS)

Linked pathways
Glycolysis via Dihydroxyacetone phosphate

Proteins
Phosphatidate cytidylyltransferase (CdsA-RA, B6IDT4); BcDNA.GH07066 (mino, Q9Y137); 1-acyl-sn-glycerol-3-phosphate acyltransferase (Agpat1, Q9VYJ4); Glycerol-3-phosphate dehydrogenase [NAD(+)], cytoplasmic (Gpdh, Q9VML0); CDP-diacylglycerol--glycerol-3-phosphate 3-phosphatidyltransferase (PL D, Q9VE36); Phosphatidylglycerophosphatase and protein-tyrosine phosphatase 1 (PTPMT1, Q9VCI6); Probable cardiolipin synthase (CMP-forming) (CLS, Q9VBN4)

Metabolites
CDP-DG(16:0/16:0); CDP-DG(16:0/20:1(11Z)); CL(16:0/16:0/16:0/20:1(11Z)); Coenzyme A; Cytidine monophosphate; Cytidine triphosphate; Dihydroxyacetone phosphate; Glycerol 3-phosphate; Hydrogen Ion; LPA(16:0/0:0); NAD; NADH; PA(16:0/16:0); PG(16:0/16:0); PGP(16:0/16:0); Palmityl-CoA; Phosphate; Pyrophosphate; Water

Description
Cardiolipin (CL) is an important component of the inner mitochondrial membrane where it constitutes about 20% of the total lipid composition. It is essential for the optimal function of numerous enzymes that are involved in mitochondrial energy metabolism (Wikipedia). Cardiolipin biosynthesis occurs mainly in the mitochondria, but there also exists an alternative synthesis route for CDP-diacylglycerol that takes place in the endoplasmic reticulum. This second route may supplement this pathway. All membrane-localized enzymes are coloured dark green in the image. First, dihydroxyacetone phosphate (or glycerone phosphate) from glycolysis is used by the cytosolic enzyme glycerol-3-phosphate dehydrogenase [NAD(+)] to synthesize sn-glycerol 3-phosphate. Second, the mitochondrial outer membrane enzyme glycerol-3-phosphate acyltransferase esterifies an acyl-group to the sn-1 position of sn-glycerol 3-phosphate to form 1-acyl-sn-glycerol 3-phosphate (lysophosphatidic acid or LPA). Third, the enzyme 1-acyl-sn-glycerol-3-phosphate acyltransferase converts LPA into phosphatidic acid (PA or 1,2-diacyl-sn-glycerol 3-phosphate) by esterifying an acyl-group to the sn-2 position of the glycerol backbone. PA is then transferred to the inner mitochondrial membrane to continue cardiolipin synthesis. Fourth, magnesium-dependent phosphatidate cytidylyltransferase catalyzes the conversion of PA into CDP-diacylglycerol. Fifth, CDP-diacylglycerol--glycerol-3-phosphate 3-phosphatidyltransferase synthesizes phosphatidylglycerophosphate (PGP). Sixth, phosphatidylglycerophosphatase and protein-tyrosine phosphatase dephosphorylates PGP to form phosphatidylglycerol (PG). Last, cardiolipin synthase catalyzes the synthesis of cardiolipin by transferring a phosphatidyl group from a second CDP-diacylglycerol to PG. It requires a divalent metal cation cofactor.